2-Oxocarboxylic acid metabolism - Corynebacterium canis
KEGG pathway ccaw01210
Organism: Corynebacterium canis (Prokaryotes > Bacteria > Actinomycetota > Corynebacterium)
Genes are placed on KEGG's reference pathway by orthology. The organism may not use every step.
Class: Pathway map

Valine/isoleucine biosynthesis, pyruvate => valine / 2-oxobutanoate => isoleucine (module M00019, complete in this genome):
1. Pyruvate => (S)-2-Acetolactate. (S)-2-Acetolactate + CO2 <=> 2 Pyruvate (R00226, EC 2.2.1.6). Catalysed by acetolactate synthase I/II/III large subunit: ilvB (CCANI_06025); acetolactate synthase I/III small subunit: ilvH (CCANI_06030).
2. (S)-2-Acetolactate <=> 3-Hydroxy-3-methyl-2-oxobutanoic acid (R05071, EC 1.1.1.86). Catalysed by ketol-acid reductoisomerase: ilvC1 (CCANI_06035).
3. 3-Hydroxy-3-methyl-2-oxobutanoic acid => (R)-2,3-Dihydroxy-3-methylbutanoate. (R)-2,3-Dihydroxy-3-methylbutanoate + NADP+ <=> 3-Hydroxy-3-methyl-2-oxobutanoic acid + NADPH + H+ (R04440, EC 1.1.1.86). Catalysed by ketol-acid reductoisomerase: ilvC1.
* Alternative to steps 2-3: (S)-2-Acetolactate => (R)-2,3-Dihydroxy-3-methylbutanoate. (R)-2,3-Dihydroxy-3-methylbutanoate + NADP+ <=> (S)-2-Acetolactate + NADPH + H+ (R04439, EC 1.1.1.86). Catalysed by ketol-acid reductoisomerase: ilvC1.
4. (R)-2,3-Dihydroxy-3-methylbutanoate => 3-Methyl-2-oxobutanoic acid. (R)-2,3-Dihydroxy-3-methylbutanoate <=> 3-Methyl-2-oxobutanoic acid + H2O (R04441, EC 4.2.1.9). Catalysed by dihydroxy-acid dehydratase: ilvD (CCANI_06010).
5. 3-Methyl-2-oxobutanoic acid <=> L-Valine. L-Valine + 2-Oxoglutarate <=> 3-Methyl-2-oxobutanoic acid + L-Glutamate (R01214, EC 2.6.1.42). Catalysed by branched-chain amino acid aminotransferase: ilvE (CCANI_09880).
6. New starting compound: 2-Oxobutanoate => (S)-2-Aceto-2-hydroxybutanoate. Pyruvate + 2-Oxobutanoate <=> (S)-2-Aceto-2-hydroxybutanoate + CO2 (R08648, EC 2.2.1.6). Catalysed by acetolactate synthase I/II/III large subunit: ilvB; acetolactate synthase I/III small subunit: ilvH.
7. (S)-2-Aceto-2-hydroxybutanoate <=> (R)-3-Hydroxy-3-methyl-2-oxopentanoate (R05069, EC 1.1.1.86). Catalysed by ketol-acid reductoisomerase: ilvC1.
8. (R)-3-Hydroxy-3-methyl-2-oxopentanoate => (R)-2,3-Dihydroxy-3-methylpentanoate. (R)-2,3-Dihydroxy-3-methylpentanoate + NADP+ <=> (R)-3-Hydroxy-3-methyl-2-oxopentanoate + NADPH + H+ (R05068, EC 1.1.1.86). Catalysed by ketol-acid reductoisomerase: ilvC1.
9. (R)-2,3-Dihydroxy-3-methylpentanoate => (S)-3-Methyl-2-oxopentanoic acid. (R)-2,3-Dihydroxy-3-methylpentanoate <=> (S)-3-Methyl-2-oxopentanoic acid + H2O (R05070, EC 4.2.1.9). Catalysed by dihydroxy-acid dehydratase: ilvD.
10. (S)-3-Methyl-2-oxopentanoic acid <=> L-Isoleucine. L-Isoleucine + 2-Oxoglutarate <=> (S)-3-Methyl-2-oxopentanoic acid + L-Glutamate (R02199, EC 2.6.1.42). Catalysed by branched-chain amino acid aminotransferase: ilvE.

Citrate cycle, first carbon oxidation, oxaloacetate => 2-oxoglutarate (module M00010, complete in this genome):
1. Oxaloacetate + Acetyl-CoA => Citrate. Citrate + CoA <=> Acetyl-CoA + H2O + Oxaloacetate (R00351, EC 2.3.3.1, 2.3.3.5). Catalysed by citrate synthase: gltA2 (CCANI_03765); 2-methylcitrate synthase: prpC2 (CCANI_02735).
2. Citrate => Isocitrate. Citrate <=> cis-Aconitate + H2O (R01325, EC 4.2.1.3). Catalysed by aconitate hydratase: acn (CCANI_07360). Then: Isocitrate <=> cis-Aconitate + H2O (R01900, EC 4.2.1.3). Catalysed by aconitate hydratase: acn. Alternatively: Citrate <=> Isocitrate (R01324, EC 4.2.1.3). Catalysed by aconitate hydratase: acn.
3. Isocitrate => 2-Oxoglutarate. Isocitrate + NADP+ <=> Oxalosuccinate + NADPH + H+ (R01899, EC 1.1.1.42). Catalysed by isocitrate dehydrogenase: icd (CCANI_02610). Then: Oxalosuccinate <=> 2-Oxoglutarate + CO2 (R00268, EC 1.1.1.42). Catalysed by isocitrate dehydrogenase: icd. Alternatively: Isocitrate + NADP+ <=> 2-Oxoglutarate + CO2 + NADPH + H+ (R00267, EC 1.1.1.42). Catalysed by isocitrate dehydrogenase: icd.

Ornithine biosynthesis, glutamate => ornithine (module M00028, complete in this genome):
1. L-Glutamate => N-Acetyl-L-glutamate. Acetyl-CoA + L-Glutamate <=> CoA + N-Acetyl-L-glutamate (R00259, EC 2.3.1.1). Catalysed by glutamate N-acetyltransferase / amino-acid N-acetyltransferase: argJ (CCANI_06565); N-acetylglutamate synthase: mshD3 (CCANI_12490).
2. N-Acetyl-L-glutamate => N-Acetyl-L-glutamate 5-phosphate. ATP + N-Acetyl-L-glutamate <=> ADP + N-Acetyl-L-glutamate 5-phosphate (R02649, EC 2.7.2.8). Catalysed by acetylglutamate kinase: argB (CCANI_06570).
3. N-Acetyl-L-glutamate 5-phosphate => N-Acetyl-L-glutamate 5-semialdehyde. N-Acetyl-L-glutamate 5-semialdehyde + Orthophosphate + NADP+ <=> N-Acetyl-L-glutamate 5-phosphate + NADPH + H+ (R03443, EC 1.2.1.38). Catalysed by N-acetyl-gamma-glutamyl-phosphate reductase: argC (CCANI_06560).
4. N-Acetyl-L-glutamate 5-semialdehyde => N-Acetylornithine. N-Acetylornithine + 2-Oxoglutarate <=> N-Acetyl-L-glutamate 5-semialdehyde + L-Glutamate (R02283, EC 2.6.1.11). Catalysed by acetylornithine/N-succinyldiaminopimelate aminotransferase: argD (CCANI_06575).
5. N-Acetylornithine => L-Ornithine. N-Acetylornithine + L-Glutamate <=> L-Ornithine + N-Acetyl-L-glutamate (R02282, EC 2.3.1.35). Catalysed by glutamate N-acetyltransferase / amino-acid N-acetyltransferase: argJ.

Leucine biosynthesis, 2-oxoisovalerate => 2-oxoisocaproate (module M00432, complete in this genome):
1. 3-Methyl-2-oxobutanoic acid + Acetyl-CoA => alpha-Isopropylmalate. alpha-Isopropylmalate + CoA <=> Acetyl-CoA + 3-Methyl-2-oxobutanoic acid + H2O (R01213, EC 2.3.3.13). Catalysed by 2-isopropylmalate synthase: leuA (CCANI_00615).
2. alpha-Isopropylmalate => (2R,3S)-3-Isopropylmalate. alpha-Isopropylmalate <=> 2-Isopropylmaleate + H2O (R03968, EC 4.2.1.33). Catalysed by 3-isopropylmalate/(R)-2-methylmalate dehydratase large subunit: leuC (CCANI_06220); 3-isopropylmalate/(R)-2-methylmalate dehydratase small subunit: leuD (CCANI_06225). Then: (2R,3S)-3-Isopropylmalate <=> 2-Isopropylmaleate + H2O (R04001, EC 4.2.1.33). Catalysed by 3-isopropylmalate/(R)-2-methylmalate dehydratase large subunit: leuC; 3-isopropylmalate/(R)-2-methylmalate dehydratase small subunit: leuD.
3. (2R,3S)-3-Isopropylmalate => 4-Methyl-2-oxopentanoate. (2R,3S)-3-Isopropylmalate + NAD+ <=> (2S)-2-Isopropyl-3-oxosuccinate + NADH + H+ (R04426, EC 1.1.1.85). Catalysed by 3-isopropylmalate dehydrogenase: leuB (CCANI_06100). Then: 4-Methyl-2-oxopentanoate + CO2 <=> (2S)-2-Isopropyl-3-oxosuccinate (R01652). Non-enzymatic.

Isoleucine biosynthesis, pyruvate => 2-oxobutanoate (module M00535, partly present):
1. Pyruvate => (R)-2-Methylmalate. Reaction R07399. No gene is listed for this step.
2. (R)-2-Methylmalate => 2-Methylmaleate. (R)-2-Methylmalate <=> 2-Methylmaleate + H2O (R03896, EC 4.2.1.35). Catalysed by 3-isopropylmalate/(R)-2-methylmalate dehydratase large subunit: leuC; 3-isopropylmalate/(R)-2-methylmalate dehydratase small subunit: leuD.
3. 2-Methylmaleate => D-erythro-3-Methylmalate. 2-Methylmaleate + H2O <=> D-erythro-3-Methylmalate (R03898, EC 4.2.1.35). Catalysed by 3-isopropylmalate/(R)-2-methylmalate dehydratase large subunit: leuC; 3-isopropylmalate/(R)-2-methylmalate dehydratase small subunit: leuD.
4. D-erythro-3-Methylmalate => 2-Oxobutanoate. 2-Oxobutanoate + CO2 + NADH + H+ <=> D-erythro-3-Methylmalate + NAD+ (R00994, EC 1.1.1.85). Catalysed by 3-isopropylmalate dehydrogenase: leuB.

Further reactions:
* L-Aspartate => 4-Phospho-L-aspartate. ATP + L-Aspartate <=> ADP + 4-Phospho-L-aspartate (R00480, EC 2.7.2.4). Catalysed by aspartate kinase: lysC (CCANI_00625).
* 4-Phospho-L-aspartate => L-Aspartate 4-semialdehyde. L-Aspartate 4-semialdehyde + Orthophosphate + NADP+ <=> 4-Phospho-L-aspartate + NADPH + H+ (R02291, EC 1.2.1.11). Catalysed by aspartate-semialdehyde dehydrogenase: asd (CCANI_00640).
* 2-Oxoglutarate <=> L-Glutamate. L-Alanine + 2-Oxoglutarate <=> Pyruvate + L-Glutamate (R00258, EC 2.6.1.2). Catalysed by alanine-synthesizing transaminase: alaA (CCANI_12895).
* 2-Oxoglutarate => Succinyl-CoA. 2-Oxoglutarate + CoA + NAD+ <=> Succinyl-CoA + CO2 + NADH + H+ (R08549, EC 1.2.1.105). Catalysed by dihydrolipoyl dehydrogenase: lpd (CCANI_00980); multifunctional 2-oxoglutarate metabolism enzyme: odhA (CCANI_05325).
* 2-Oxoadipate => Glutaryl-CoA. 2-Oxoadipate + CoA + NAD+ <=> Glutaryl-CoA + CO2 + NADH + H+ (R01933, EC 1.2.1.-). Catalysed by dihydrolipoyl dehydrogenase: lpd.
* Pyruvate => Acetyl-CoA. Pyruvate + CoA + NAD+ <=> Acetyl-CoA + CO2 + NADH + H+ (R00209, EC 1.2.1.104). Catalysed by pyruvate dehydrogenase E1 component: aceE (CCANI_10115); dihydrolipoyl dehydrogenase: lpd; pyruvate dehydrogenase E2 component (dihydrolipoyllysine-residue acetyltransferase): aceF (CCANI_09895).
* (S)-2-Acetolactate => (R)-Acetoin. (S)-2-Acetolactate <=> (R)-Acetoin + CO2 (R02948, EC 4.1.1.5). Catalysed by acetolactate decarboxylase: alsD (CCANI_05180).
* 3-Methyl-2-oxobutanoic acid => 2-Methylpropanoyl-CoA. 3-Methyl-2-oxobutanoic acid + CoA + NAD+ <=> 2-Methylpropanoyl-CoA + CO2 + NADH + H+ (R01210, EC 1.2.1.25). Catalysed by dihydrolipoyl dehydrogenase: lpd.
* 2-Oxobutanoate <=> (S)-2-Aminobutanoate. (S)-2-Aminobutanoate + 2-Oxoglutarate <=> 2-Oxobutanoate + L-Glutamate (R10991, EC 2.6.1.42). Catalysed by branched-chain amino acid aminotransferase: ilvE.
* (S)-3-Methyl-2-oxopentanoic acid => (S)-2-Methylbutanoyl-CoA. (S)-3-Methyl-2-oxopentanoic acid + CoA + NAD+ <=> (S)-2-Methylbutanoyl-CoA + CO2 + NADH + H+ (R03171, EC 1.2.1.25). Catalysed by dihydrolipoyl dehydrogenase: lpd.
* alpha-Isopropylmalate => (2R,3S)-3-Isopropylmalate. (2R,3S)-3-Isopropylmalate <=> alpha-Isopropylmalate (R10170, EC 4.2.1.33). Catalysed by 3-isopropylmalate/(R)-2-methylmalate dehydratase large subunit: leuC; 3-isopropylmalate/(R)-2-methylmalate dehydratase small subunit: leuD.
* (2R,3S)-3-Isopropylmalate => 4-Methyl-2-oxopentanoate. (2R,3S)-3-Isopropylmalate + NAD+ <=> 4-Methyl-2-oxopentanoate + CO2 + NADH + H+ (R10052, EC 1.1.1.85). Catalysed by 3-isopropylmalate dehydrogenase: leuB.
* 4-Methyl-2-oxopentanoate <=> L-Leucine. L-Leucine + 2-Oxoglutarate <=> 4-Methyl-2-oxopentanoate + L-Glutamate (R01090, EC 2.6.1.42). Catalysed by branched-chain amino acid aminotransferase: ilvE.
* 4-Methyl-2-oxopentanoate => 3-Methylbutanoyl-CoA. 4-Methyl-2-oxopentanoate + CoA + NAD+ <=> 3-Methylbutanoyl-CoA + CO2 + NADH + H+ (R01651, EC 1.2.1.25). Catalysed by dihydrolipoyl dehydrogenase: lpd.
* 2-(2'-Methylthio)ethylmalic acid <=> 3-(2'-Methylthio)ethylmalic acid (R08620, EC 4.2.1.170). Catalysed by 3-isopropylmalate/(R)-2-methylmalate dehydratase large subunit: leuC.
* Links 2-Oxo-5-methylthiopentanoic acid and Homomethionine. 2-Oxo-5-methylthiopentanoic acid + L-Amino acid <=> Homomethionine + 2-Oxo acid (R08622, EC 2.6.1.-). Catalysed by branched-chain amino acid aminotransferase: ilvE.
* 2-(3'-Methylthio)propylmalic acid <=> 3-(3'-Methylthio)propylmalic acid (R08624, EC 4.2.1.170). Catalysed by 3-isopropylmalate/(R)-2-methylmalate dehydratase large subunit: leuC.
* Links 2-Oxo-6-methylthiohexanoic acid and Dihomomethionine. 2-Oxo-6-methylthiohexanoic acid + L-Amino acid <=> Dihomomethionine + 2-Oxo acid (R08626, EC 2.6.1.-). Catalysed by branched-chain amino acid aminotransferase: ilvE.
* 2-(4'-Methylthio)butylmalic acid <=> 3-(4'-Methylthio)butylmalic acid (R08628, EC 4.2.1.170). Catalysed by 3-isopropylmalate/(R)-2-methylmalate dehydratase large subunit: leuC.
* 2-(5'-Methylthio)pentylmalic acid <=> 3-(5'-Methylthio)pentylmalic acid (R08634, EC 4.2.1.170). Catalysed by 3-isopropylmalate/(R)-2-methylmalate dehydratase large subunit: leuC.
* 2-(6'-Methylthio)hexylmalic acid <=> 3-(6'-Methylthio)hexylmalic acid (R08641, EC 4.2.1.170). Catalysed by 3-isopropylmalate/(R)-2-methylmalate dehydratase large subunit: leuC.
* 2-(7'-Methylthio)heptylmalic acid <=> 3-(7'-Methylthio)heptylmalic acid (R08645, EC 4.2.1.170). Catalysed by 3-isopropylmalate/(R)-2-methylmalate dehydratase large subunit: leuC.

Modules complete in this genome:
* Valine/isoleucine biosynthesis, pyruvate => valine / 2-oxobutanoate => isoleucine (M00019)
* Ornithine biosynthesis, glutamate => ornithine (M00028)
* Citrate cycle, first carbon oxidation, oxaloacetate => 2-oxoglutarate (M00010)
* Citrate cycle, second carbon oxidation, 2-oxoglutarate => oxaloacetate (M00011)
* Leucine biosynthesis, 2-oxoisovalerate => 2-oxoisocaproate (M00432)
* Pyruvate oxidation, pyruvate => acetyl-CoA (M00307)
